One subsystem of 160422_test (tlawrence3/Tasmanian-Devil), a genome-scale metabolic model of Saccharomyces cerevisiae S288C: 5 reactions.
The model file names no subsystems; reactions are grouped by the subsystem or pathway that their identifiers have in BiGG, VMH, KEGG or MetaCyc, so a group may be only a fragment of its pathway.

1. CO2 nuclear transport via diffusion
   CO2 [nucleus] ⇌ CO2 [cytosol]

2. H2O transport  nuclear
   H2O [nucleus] ⇌ H2O [cytosol]

3. Bicarbonate nuclear transport via diffusion
   Bicarbonate [cytosol] ⇌ Bicarbonate [nucleus]

4. Aspartate nuclear transport via proton symport
   L_Aspartate [cytosol] + H [cytosol] ⇌ L_Aspartate [nucleus] + H [nucleus]

5. L aspartate nuclear transport via diffusion
   L_Aspartate [nucleus] ⇌ L_Aspartate [cytosol]

Subsystem: Transport, Nuclear